One subsystem of Block_7_Print_Model (tkn-tub/bioelectrodynamics), a genome-scale metabolic model of Homo sapiens: 4 reactions and 7 genes.
The model file names no subsystems; reactions are grouped by the subsystem or pathway that their identifiers have in BiGG, VMH, KEGG or MetaCyc, so a group may be only a fragment of its pathway.

1. ATP:AMP Phosphotransferase Ec:2.7.4.11
   ATP + Deoxyadenosine Monophosphate → ADP + Deoxyadenosine Diphosphate  (cytoplasm)
   Genes: AK2 or AK1 or AK7 or AK5 or AK4 or 100507855

2. ATP:Deoxyguanosine 5-Phosphotransferase, EC 2.7.1.113
   ATP + Deoxyguanosine → ADP + Dgmp + H+  (cytoplasm)
   Genes: DGUOK

3. Guanosine Aminohydrolase, EC 3.5.4.15
   Guanosine + H2O + H+ → Ammonium + Xanthosine  (cytoplasm)

4. ATP:dUMP Phosphotransferase, EC 3.2.1.18
   ATP + Deoxyuridine-5'-Monophosphate → ADP + Deoxyuridine-5'-Diphosphate  (cytoplasm)

Subsystem: Nucleotide interconversion